One subsystem of Skeletal Muscle ['T1(81398)'] (ACabbia/tissueModels-distance), a genome-scale metabolic model of an organism or community that the file does not name: 4 reactions and 4 genes.
The model file names no subsystems; reactions are grouped by the subsystem or pathway that their identifiers have in BiGG, VMH, KEGG or MetaCyc, so a group may be only a fragment of its pathway.

1. Desmosterol reductase
   desmosterol + H+ + NADPH(4-) -> cholesterol + NADP(3-)  (endoplasmic reticulum)
   Genes: HGNC:2859

2. mevalonate kinase (atp) cytosol
   ATP(4-) + (R)-mevalonate -> (R)-5-phosphonatomevalonate(3-) + ADP(3-) + H+  (cytoplasm)
   Genes: HGNC:7530

3. phosphomevalonate kinase, cytosol
   (R)-5-phosphonatomevalonate(3-) + ATP(4-) -> (R)-5-diphosphomevalonic acid + ADP(3-)  (cytoplasm)
   Genes: HGNC:9141

4. diphosphomevalonate decarboxylase, cytosol
   (R)-5-diphosphomevalonic acid + ATP(4-) -> ADP(3-) + CO2 + isopentenyl diphosphate(3-) + phosphate  (cytoplasm)
   Genes: HGNC:7529

Genes: HGNC:7529, HGNC:2859, HGNC:7530, HGNC:9141

Subsystem: Squalene and cholesterol synthesis